sulfur assimilation in an organism or community that the file does not name
Subsystem of Model Exported from COBRA Toolbox (emilpaulitz/PCM), a genome-scale metabolic model of an organism or community that the file does not name. It holds 3 reactions and 7 genes.

1. APS reductase (APSR_h), EC 1.8.4.9
   2 Glutathione + Adenosine 5-phosphosulfate → Adenosine 5-monophosphate + 2 H+, proton + Sulfite + Glutathione disulfide  (chloroplast)
   Genes: ATBur_0_1G54890 or ATBur_0_4G14700 or ATBur_0_4G29150
   Rhea 14141, 14142; KEGG R05717; MetaNetX MNXR188165

2. ATP sulfurylase (ATPSL_h), EC 2.7.7.4
   Adenosine 5-triphosphate + Sulfate + H+, proton → Diphosphate, Pyrophosphate + Adenosine 5-phosphosulfate  (chloroplast)
   Genes: ATBur_0_3G32120 or ATBur_0_4G21860 or ATBur_0_5G43030
   Rhea 18133, 18134; KEGG R00529; MetaNetX MNXR188820

3. SO3 reductase (SO3R_h), EC 1.8.7.1
   7 H+, proton + Sulfite + 6 Reduced ferredoxin → 3 H2O, water + 6 Oxidized ferredoxin + Hydrosulfide  (chloroplast)
   Genes: ATBur_0_5G13490
   KEGG R00859; MetaNetX MNXR104653

Genes: ATBur_0_1G54890, ATBur_0_4G14700, ATBur_0_4G29150, ATBur_0_3G32120, ATBur_0_4G21860, ATBur_0_5G43030, ATBur_0_5G13490